One subsystem of VYCS01-draft (chinnyy/Gapseq_sponge_MAGs), a genome-scale metabolic model of an organism or community that the file does not name: 59 reactions and 5 genes.

1. (S)-3-Hydroxybutanoyl-CoA:NAD+ oxidoreductase, EC 1.1.1.35
   NAD + (S)-3-Hydroxybutyryl-CoA ⇌ H+ + NADH + Acetoacetyl-CoA  (cytosol)
   Genes: contig_1_990876_989896

2. 3-Hydroxypropionyl-CoA hydro-lyase, EC 4.2.1.17
   3-Hydroxypropanoyl-CoA ⇌ H2O + Acrylyl-CoA  (cytosol)
   Genes: contig_1_990876_989896 and contig_1_1255121_1254363

3. 3-Hydroxyisopentyl-CoA hydro-lyase, EC 4.2.1.17
   3-Hydroxyisovaleryl-CoA ⇌ H+ + H2O + Dimethylacryloyl-CoA  (cytosol)
   Genes: contig_1_990876_989896 and contig_1_1255121_1254363

4. 3-methylcrotonyl-CoA:acetyl-CoA C-acyltransferase, EC 2.3.1.16
   CoA + 5-Methyl-3-oxo-4-hexenoyl-CoA ⇌ H+ + Acetyl-CoA + Dimethylacryloyl-CoA  (cytosol)
   Genes: contig_1_602206_603249 or contig_1_602161_602661

5. acetyl-CoA:propanoyl-CoA 2-C-acetyltransferase, EC 2.3.1.16
   Acetyl-CoA + Propionyl-CoA ⇌ CoA + 2-Methylacetoacetyl-CoA  (cytosol)
   Genes: contig_1_602206_603249 or contig_1_602161_602661

6. butanoyl-CoA:acetyl-CoA C-butanoyltransferase, EC 2.3.1.16
   Acetyl-CoA + Butyryl-CoA ⇌ CoA + 3-Oxohexanoyl-CoA  (cytosol)
   Genes: contig_1_602206_603249 or contig_1_602161_602661

7. (S)-Hydroxyhexanoyl-CoA:NAD+ oxidoreductase, EC 1.1.1.35
   NAD + (S)-Hydroxyhexanoyl-CoA ⇌ H+ + NADH + 3-Oxohexanoyl-CoA  (cytosol)
   Genes: contig_1_990876_989896

8. Octanoyl-CoA:acetyl-CoA C-acyltransferase, EC 2.3.1.16
   Acetyl-CoA + Octanoyl-CoA ⇌ CoA + 3-Oxodecanoyl-CoA  (cytosol)
   Genes: contig_1_602206_603249 or contig_1_602161_602661

9. (S)-Hydroxydecanoyl-CoA:NAD+ oxidoreductase, EC 1.1.1.35
   NAD + (S)-Hydroxydecanoyl-CoA ⇌ H+ + NADH + 3-Oxodecanoyl-CoA  (cytosol)
   Genes: contig_1_990876_989896

10. myristoyl-CoA:acetylCoA C-myristoyltransferase, EC 2.3.1.16
   Acetyl-CoA + Myristoyl-CoA ⇌ CoA + 3-Oxopalmitoyl-CoA  (cytosol)
   Genes: contig_1_602206_603249 or contig_1_602161_602661

11. (S)-3-Hydroxyhexadecanoyl-CoA:NAD+ oxidoreductase, EC 1.1.1.35
   NAD + (S)-3-Hydroxyhexadecanoyl-CoA ⇌ H+ + NADH + 3-Oxopalmitoyl-CoA  (cytosol)
   Genes: contig_1_990876_989896

12. Decanoyl-CoA:acetyl-CoA C-acyltransferase, EC 2.3.1.16
   Acetyl-CoA + Decanoyl-CoA ⇌ CoA + 3-Oxododecanoyl-CoA  (cytosol)
   Genes: contig_1_602206_603249 or contig_1_602161_602661

13. (S)-3-Hydroxydodecanoyl-CoA:NAD+ oxidoreductase, EC 1.1.1.35
   NAD + (S)-3-Hydroxydodecanoyl-CoA ⇌ H+ + NADH + 3-Oxododecanoyl-CoA  (cytosol)
   Genes: contig_1_990876_989896

14. Hexanoyl-CoA:acetyl-CoA C-acyltransferase, EC 2.3.1.16
   Acetyl-CoA + Hexanoyl-CoA ⇌ CoA + 3-Oxooctanoyl-CoA  (cytosol)
   Genes: contig_1_602206_603249 or contig_1_602161_602661

15. (S)-Hydroxyoctanoyl-CoA:NAD+ oxidoreductase, EC 1.1.1.35
   NAD + (S)-Hydroxyoctanoyl-CoA ⇌ H+ + NADH + 3-Oxooctanoyl-CoA  (cytosol)
   Genes: contig_1_990876_989896

16. rxn03796, EC 2.3.1.16
   CoA + Benzoyl acetyl-CoA ⇌ H+ + Acetyl-CoA + Benzoyl-CoA  (cytosol)
   Genes: contig_1_602206_603249 or contig_1_602161_602661

17. Acyl-CoA:acetyl-CoA C-acyltransferase, EC 2.3.1.16
   Acetyl-CoA + Acyl-CoA ⇌ CoA + 3-Oxoacyl-CoA  (cytosol)
   Genes: contig_1_602206_603249 or contig_1_602161_602661

18. (3S)-3-Hydroxyacyl-CoA:NAD+ oxidoreductase, EC 1.1.1.35
   NAD + (S)-3-Hydroxyacyl-CoA ⇌ H+ + NADH + 3-Oxoacyl-CoA  (cytosol)
   Genes: contig_1_990876_989896

19. Lauroyl-CoA:acetyl-CoA C-acyltransferase, EC 2.3.1.16
   Acetyl-CoA + Lauroyl-CoA ⇌ CoA + 3-Oxotetradecanoyl-CoA  (cytosol)
   Genes: contig_1_602206_603249 or contig_1_602161_602661

20. (S)-3-Hydroxytetradecanoyl-CoA:NAD+ oxidoreductase, EC 1.1.1.35
   H+ + NADH + 3-Oxotetradecanoyl-CoA → NAD + (S)-3-Hydroxytetradecanoyl-CoA  (cytosol)
   Genes: contig_1_990876_989896

21. (S)-3-Hydroxytetradecanoyl-CoA hydro-lyase, EC 4.2.1.17
   (S)-3-Hydroxytetradecanoyl-CoA ⇌ H2O + (2E)-Tetradecenoyl-CoA  (cytosol)
   Genes: contig_1_990876_989896 and contig_1_1255121_1254363

22. rxn07681, EC 2.3.1.16
   Acetyl-CoA + OPC6-CoA ⇌ CoA + 3-Oxo-OPC8-CoA  (cytosol)
   Genes: contig_1_602206_603249 or contig_1_602161_602661

23. rxn07680, EC 1.1.1.35
   NAD + 3-Hydroxy-OPC8-CoA ⇌ H+ + NADH + 3-Oxo-OPC8-CoA  (cytosol)
   Genes: contig_1_990876_989896

24. rxn07685, EC 2.3.1.16
   Acetyl-CoA + OPC4-CoA ⇌ CoA + 3-Oxo-OPC6-CoA  (cytosol)
   Genes: contig_1_602206_603249 or contig_1_602161_602661

25. rxn07684, EC 1.1.1.35
   NAD + 3-Hydroxy-OPC6-CoA ⇌ H+ + NADH + 3-Oxo-OPC6-CoA  (cytosol)
   Genes: contig_1_990876_989896

26. rxn07689, EC 2.3.1.16
   Acetyl-CoA + (+)-7-Isojasmonic acid CoA ⇌ CoA + 3-Oxo-OPC4-CoA  (cytosol)
   Genes: contig_1_602206_603249 or contig_1_602161_602661

27. rxn07688, EC 1.1.1.35
   NAD + 3-Hydroxy-OPC4-CoA ⇌ H+ + NADH + 3-Oxo-OPC4-CoA  (cytosol)
   Genes: contig_1_990876_989896

28. rxn07727, EC 2.3.1.16
   Acetyl-CoA + (4Z,7Z,10Z,13Z,16Z,19Z)-Docosahexaenoyl-CoA ⇌ CoA + (6Z,9Z,12Z,15Z,18Z,21Z)-3-Oxotetracosahexa-6,9,12,15,18,21-enoyl-CoA  (cytosol)
   Genes: contig_1_602206_603249 or contig_1_602161_602661

29. rxn07743, EC 2.3.1.16
   Acetyl-CoA + (4Z,7Z,10Z,13Z,16Z)-Docosapentaenoyl-CoA ⇌ CoA + (6Z,9Z,12Z,15Z,18Z)-3-Oxotetracosapenta-6,9,12,15,18-enoyl-CoA  (cytosol)
   Genes: contig_1_602206_603249 or contig_1_602161_602661

30. 7-methyl-3-oxo-6-octenoyl-CoA:acetyl-CoA C-acyltransferase, EC 2.3.1.16
   CoA + 7-Methyl-3-oxo-6-octenoyl-CoA ⇌ Acetyl-CoA + 5-Methylhex-4-enoyl-CoA  (cytosol)
   Genes: contig_1_602206_603249 or contig_1_602161_602661

31. (S)-3-Hydroxydodecanoyl-CoA hydro-lyase, EC 4.2.1.17
   (S)-3-Hydroxydodecanoyl-CoA ⇌ H2O + (2E)-Dodecenoyl-CoA  (cytosol)
   Genes: contig_1_990876_989896 and contig_1_1255121_1254363

32. (2S,3S)-3-Hydroxy-2-methylbutanoyl-CoA hydro-liase, EC 4.2.1.17
   2-methyl-3-hydroxy-butyryl-CoA ⇌ H2O + Tiglyl-CoA  (cytosol)
   Genes: contig_1_990876_989896 and contig_1_1255121_1254363

33. Enoyl-CoA-hydratase-1, EC 4.2.1.17
   H+ + H2O + Tiglyl-CoA ⇌ 3-Hydroxy-2-methyl-butyryl-CoA  (cytosol)
   Genes: contig_1_990876_989896 and contig_1_1255121_1254363

34. (S)-3-Hydroxyisobutyryl-CoA hydro-lyase, EC 4.2.1.17
   H2O + Methacrylyl-CoA ⇌ (S)-3-Hydroxyisobutyryl-CoA  (cytosol)
   Genes: contig_1_990876_989896 and contig_1_1255121_1254363

35. (S)-3-Hydroxyhexadecanoyl-CoA hydro-lyase, EC 4.2.1.17
   (S)-3-Hydroxyhexadecanoyl-CoA ⇌ H2O + (2E)-Hexadecenoyl-CoA  (cytosol)
   Genes: contig_1_990876_989896 and contig_1_1255121_1254363

36. (S)-Hydroxydecanoyl-CoA hydro-lyase, EC 4.2.1.17
   (S)-Hydroxydecanoyl-CoA ⇌ H2O + (2E)-Decenoyl-CoA  (cytosol)
   Genes: contig_1_990876_989896 and contig_1_1255121_1254363

37. (S)-Hydroxyoctanoyl-CoA hydro-lyase, EC 4.2.1.17
   (S)-Hydroxyoctanoyl-CoA ⇌ H2O + (2E)-Octenoyl-CoA  (cytosol)
   Genes: contig_1_990876_989896 and contig_1_1255121_1254363

38. (S)-Hydroxyhexanoyl-CoA hydro-lyase, EC 4.2.1.17
   (S)-Hydroxyhexanoyl-CoA ⇌ H2O + (2E)-Hexenoyl-CoA  (cytosol)
   Genes: contig_1_990876_989896 and contig_1_1255121_1254363

39. 3alpha,7alpha,24-trihydroxy-5beta-cholestanoyl-CoA:NAD+ oxidoreductase, EC 1.1.1.35
   NAD + 3alpha,7alpha,24-Trihydroxy-5beta-cholestanoyl-CoA ⇌ H+ + NADH + 3alpha,7alpha-Dihydroxy-5beta-24-oxocholestanoyl-CoA  (cytosol)
   Genes: contig_1_990876_989896

40. acetyl-CoA C-acyltransferase, putative / 3-ketoacyl-CoA thiolase, putative, EC 2.3.1.16
   CoA + 3alpha,7alpha-Dihydroxy-5beta-24-oxocholestanoyl-CoA → Propionyl-CoA + Chenodeoxyglycocholoyl-CoA  (cytosol)
   Genes: contig_1_602206_603249 or contig_1_602161_602661

41. 3alpha,7alpha,12alpha,24-tetrahydroxy-5beta-cholestanoyl-CoA:NAD+ oxidoreductase, EC 1.1.1.35
   NAD + 3alpha,7alpha,12alpha,24-Tetrahydroxy-5beta-cholestanoyl-CoA ⇌ H+ + NADH + 3alpha,7alpha,12alpha-Trihydroxy-5beta-24-oxocholestanoyl-CoA  (cytosol)
   Genes: contig_1_990876_989896

42. 3alpha,7alpha,12alpha,24-tetrahydroxy-5beta-cholestanoyl-CoA:NAD+ oxidoreductase, EC 1.1.1.35
   NAD + (24R,25R)-3alpha,7alpha,12alpha,24-Tetrahydroxy-5beta-cholestan-26- oyl-CoA ⇌ H+ + NADH + 3alpha,7alpha,12alpha-Trihydroxy-5beta-24-oxocholestanoyl-CoA  (cytosol)
   Genes: contig_1_990876_989896

43. (3S)-3-Hydroxyacyl-CoA:NAD+ oxidoreductase, EC 1.1.1.35
   NAD + (Hydroxymethylphenyl)succinyl-CoA ⇌ H+ + NADH + Benzoylsuccinyl-CoA  (cytosol)
   Genes: contig_1_990876_989896

44. cis-2-Methyl-5-isopropylhexa-2,5-dienoyl-CoA hydro-lyase, EC 4.2.1.17
   H2O + cis-2-Methyl-5-isopropylhexa-2,5-dienoyl-CoA ⇌ 3-Hydroxy-2,6-dimethyl-5-methylene-heptanoyl-CoA  (cytosol)
   Genes: contig_1_990876_989896 and contig_1_1255121_1254363

45. trans-2-Methyl-5-isopropylhexa-2,5-dienoyl-CoA hydro-lyase, EC 4.2.1.17
   H2O + trans-2-Methyl-5-isopropylhexa-2,5-dienoyl-CoA ⇌ 3-Hydroxy-2,6-dimethyl-5-methylene-heptanoyl-CoA  (cytosol)
   Genes: contig_1_990876_989896 and contig_1_1255121_1254363

46. (S)-3-hydroxyacyl-CoA:NAD+ oxidoreductase, EC 1.1.1.35
   H+ + NADH + 3-Oxoadipyl-CoA → NAD + (3S)-3-Hydroxyadipyl-CoA  (cytosol)
   Genes: contig_1_990876_989896

47. (3S)-3-hydroxyacyl-CoA hydro-lyase, EC 4.2.1.17
   H2O + 5-Carboxy-2-pentenoyl-CoA ⇌ H+ + (3S)-3-Hydroxyadipyl-CoA  (cytosol)
   Genes: contig_1_990876_989896 and contig_1_1255121_1254363

48. (3S)-3-Hydroxyacyl-CoA hydro-lyase, EC 4.2.1.17
   (S)-3-Hydroxyacyl-CoA ⇌ H2O + trans-2-Enoyl-CoA  (cytosol)
   Genes: contig_1_990876_989896 and contig_1_1255121_1254363

49. (3R)-3-Hydroxyacyl-CoA hydro-lyase, EC 4.2.1.17
   (R)-3-Hydroxyacyl-CoA ⇌ H2O + cis-2,3-Dehydroacyl-CoA  (cytosol)
   Genes: contig_1_990876_989896 and contig_1_1255121_1254363

50. rxn07679, EC 4.2.1.17
   3-Hydroxy-OPC8-CoA ⇌ H2O + trans-2-Enoyl-OPC8-CoA  (cytosol)
   Genes: contig_1_990876_989896 and contig_1_1255121_1254363

51. rxn07683, EC 4.2.1.17
   3-Hydroxy-OPC6-CoA ⇌ H2O + trans-2-Enoyl-OPC6-CoA  (cytosol)
   Genes: contig_1_990876_989896 and contig_1_1255121_1254363

52. rxn07687, EC 4.2.1.17
   3-Hydroxy-OPC4-CoA ⇌ H2O + trans-2-Enoyl-OPC4-CoA  (cytosol)
   Genes: contig_1_990876_989896 and contig_1_1255121_1254363

53. 3-hydroxy-5-methylhex-4-enoyl-CoA hydro-lyase, EC 4.2.1.17
   H2O + (2E)-5-Methylhexa-2,4-dienoyl-CoA ⇌ 3-Hydroxy-5-methylhex-4-enoyl-CoA  (cytosol)
   Genes: contig_1_990876_989896 and contig_1_1255121_1254363

54. 3-hydroxy-5-methylhex-4-enoyl-CoA:NAD+ oxidoreductase, EC 1.1.1.35
   NAD + 3-Hydroxy-5-methylhex-4-enoyl-CoA ⇌ H+ + NADH + 5-Methyl-3-oxo-4-hexenoyl-CoA  (cytosol)
   Genes: contig_1_990876_989896

55. 3-hydroxyacyl-CoA dehydratase (3-hydroxyoctadecanoyl-CoA), EC 4.2.1.17
   (S)-3-Hydroxyoctadecanoyl-CoA ⇌ H2O + (2E)-Octadecenoyl-CoA  (cytosol)
   Genes: contig_1_990876_989896 and contig_1_1255121_1254363

56. 3-hydroxyacyl-CoA dehydrogenase (3-oxooctadecanoyl-CoA), EC 1.1.1.35
   NAD + (S)-3-Hydroxyoctadecanoyl-CoA → H+ + NADH + 3-Oxostearoyl-CoA  (cytosol)
   Genes: contig_1_990876_989896

57. 3-ketoacyl-CoA thiolase, EC 2.3.1.16
   CoA + 3-Oxostearoyl-CoA → H+ + Acetyl-CoA + Palmitoyl-CoA  (cytosol)
   Genes: contig_1_602206_603249 or contig_1_602161_602661

58. Enoyl-CoA hydratase, EC 4.2.1.17
   H+ + H2O + Methacrylyl-CoA ⇌ 3-Hydroxyisobutyryl-CoA  (cytosol)
   Genes: contig_1_990876_989896 and contig_1_1255121_1254363

59. 3-Hydroxy-2-methylpropanoate:NAD+ oxidoreductase, EC 1.1.1.35
   NAD + (2R)-3-hydroxy-2-methylpropanoate ⇌ H+ + NADH + (2S)-2-methyl-3-oxopropanoate  (cytosol)
   Genes: contig_1_990876_989896 or contig_1_943239_942952

Subsystem: 2-methyl-branched fatty acid beta-oxidation